HOT1A3_carveme_annotations_gapfill_model_SEED_model (wosnat/HOT1A3-model): Amino sugar and nucleotide sugar metabolism
Organism: an organism or community that the file does not name
10 reactions and 8 genes.
The model file names no subsystems; reactions are grouped by the subsystem or pathway that their identifiers have in BiGG, VMH, KEGG or MetaCyc, so a group may be only a fragment of its pathway.

reaction | equation | compartment | EC | gene rule | PMID
N Acetylneuraminate pyruvate lyase N acetyl D mannosamine forming | Neu5Ac <-> Pyruvate + N-Acetyl-D-mannosamine | cytosol_0 | 2.7.1.59, 4.1.3.3, 4.2.1.66 | ACZ81_RS04190 | -
N acetyl D glucosamine 2 epimerase | N-Acetyl-D-glucosamine <-> N-Acetyl-D-mannosamine | cytosol_0 | 2.7.1.59, 5.1.3.8 | ACZ81_RS04190 | -
N acetylmuramate 6 phosphate hydro lyase N acetyl D glucosamine 6 phosphate forming | H2O + MurNAc 6-phosphate <-> H+ + D-Lactate + N-Acetyl-D-glucosamine 6-phosphate | cytosol_0 | 4.2.1.126 | ACZ81_RS02420 | -
N-Acetyl-D-glucosamine-6-phosphate amidohydrolase | H2O + N-Acetyl-D-glucosamine 6-phosphate <-> Acetate + D-Glucosamine phosphate | cytosol_0 | 3.5.1.25 | ACZ81_RS14480 or ACZ81_RS04195 | -
D-Glucosamine 1-phosphate 1,6-phosphomutase | D-Glucosamine1-phosphate <-> D-Glucosamine phosphate | cytosol_0 | 5.4.2.10 | ACZ81_RS09390 | -
UDP-N-acetylmuramate:NADP+ oxidoreductase | NADP + UDP-MurNAc <-> NADPH + H+ + UDP-N-acetylglucosamine enolpyruvate | cytosol_0 | 1.1.1.158, 1.3.1.98 | ACZ81_RS16970 | -
Acetyl-CoA:D-glucosamine-1-phosphate N-acetyltransferase | Acetyl-CoA + D-Glucosamine1-phosphate -> CoA + H+ + N-Acetyl-D-glucosamine1-phosphate | cytosol_0 | 2.3.1.157 | ACZ81_RS18860 | -
UTP:N-acetyl-alpha-D-glucosamine-1-phosphate uridylyltransferase | UTP + N-Acetyl-D-glucosamine1-phosphate -> PPi + UDP-N-acetylglucosamine | cytosol_0 | 2.7.7.23 | ACZ81_RS18860 | -
Phosphoenolpyruvate UDP N acetyl D glucosamine 1 carboxyvinyl transferase | UDP-N-acetylglucosamine + Phosphoenolpyruvate -> Phosphate + UDP-N-acetylglucosamine enolpyruvate | cytosol_0 | 2.5.1.7 | ACZ81_RS03795 | -
ATP:N-acetyl-D-glucosamine 6-phosphotransferase | ATP + N-Acetyl-D-glucosamine -> ADP + H+ + N-Acetyl-D-glucosamine 6-phosphate | cytosol_0 | 2.7.1.59 | ACZ81_RS04190 | -

Genes: ACZ81_RS04190, ACZ81_RS14480, ACZ81_RS04195, ACZ81_RS02420, ACZ81_RS16970, ACZ81_RS03795, ACZ81_RS18860, ACZ81_RS09390